Path2Models BMID000000142401: Histidine metabolism
Organism: Staphylococcus pseudintermedius (strain ED99)
14 reactions and 13 genes.
The model assigns no subsystems; reactions are grouped by the KEGG pathway of their KEGG reaction, so a group may be only a fragment of its pathway. Arrows are two-way because the pipeline did not curate directions.

1. 4-imidazolone-5-propanoate amidohydrolase (MNXR55662_i), EC 3.5.2.7
   H(+) + H2O + 4-Imidazolone-5-propanoate <-> H(+) + N-formimidoyl-L-glutamate(1-)  (intracellular)
   Genes: SPSE_0488
   KEGG R02288

2. N-Formimino-L-glutamate formiminohydrolase (MNXR33152_i), EC 3.5.3.8
   H2O + N-formimidoyl-L-glutamate(1-) <-> formamide + L-glutamate  (intracellular)
   Genes: SPSE_0483
   KEGG R02285

3. 5-Amino-2-oxopentanoate:2-oxoglutarate aminotransferase (MNXR31722_i), EC 2.6.1.9
   3-(imidazol-4-yl)-2-oxopropyl phosphate(2-) + L-glutamate <-> L-histidinol phosphate(1-) + 2-oxoglutarate  (intracellular)
   Genes: SPSE_0248 or SPSE_2019
   KEGG R03243

4. R04558 (MNXR31741_i), EC 2.4.2.-, 4.1.3.-
   H(+) + D-erythro-1-(imidazol-4-yl)glycerol 3-phosphate(2-) + 5-amino-1-(5-phospho-D-ribosyl)imidazole-4-carboxamide(2-) + L-glutamate <-> 5-[(5-phospho-1-deoxy-D-ribulos-1-ylimino)methylamino]-1-(5-phospho-D-ribosyl)imidazole-4-carboxamide + L-glutamine zwitterion  (intracellular)
   Genes: SPSE_0244 or SPSE_0246
   KEGG R04558

5. N-(5'-Phospho-D-ribosylformimino)-5-amino-1- (5''-phospho-D-ribosyl)-4-imidazolecarboxamide ketol-isomerase (MNXR4439_i), EC 5.3.1.16
   1-(5-phospho-D-ribosyl)-5-[(5-phospho-D-ribosylamino)methylideneamino]imidazole-4-carboxamide(4-) <-> 5-[(5-phospho-1-deoxy-D-ribulos-1-ylimino)methylamino]-1-(5-phospho-D-ribosyl)imidazole-4-carboxamide  (intracellular)
   Genes: SPSE_0245
   KEGG R04640

6. 5-Formiminotetrahydrofolate:L-glutamate N-formiminotransferase (MNXR32839_i), EC 2.1.2.5, 4.3.1.4
   L-glutamate + 5-formimidoyltetrahydrofolate(2-) <-> N-formimidoyl-L-glutamate(1-) + (6S)-5,6,7,8-tetrahydrofolate  (intracellular)
   Genes: SPSE_0483
   KEGG R02287

7. 4,5-Dihydro-4-oxo-5-imidazolepropanoate hydro-lyase (MNXR56038_i), EC 4.2.1.49
   H(+) + 4-Imidazolone-5-propanoate <-> H(+) + H2O + trans-urocanate  (intracellular)
   Genes: SPSE_0487
   KEGG R02914

8. L-histidine ammonia-lyase (urocanate-forming) (MNXR2963_i), EC 4.3.1.3
   NH4(+) + trans-urocanate <-> L-histidine zwitterion  (intracellular)
   Genes: SPSE_0009
   KEGG R01168

9. L-histidinal:NAD+ oxidoreductase (MNXR59227_i), EC 1.1.1.23
   H2O + L-histidinal + NAD(+) <-> 2 H(+) + NADH(2-) + L-histidine zwitterion  (intracellular)
   Genes: SPSE_0249
   KEGG R01163

10. L-Histidinol:NAD+ oxidoreductase (MNXR58251_i), EC 1.1.1.23
   H(+) + NADH(2-) + L-histidinal <-> L-histidinol(1+) + NAD(+)  (intracellular)
   Genes: SPSE_0249
   KEGG R03012

11. 1-(5-phospho-D-ribosyl)-ATP:diphosphate phospho-alpha-D-ribosyl-transferase (MNXR55088_i), EC 2.4.2.17
   ATP + 5-phosphoribosyl diphosphate <-> diphosphate(3-) + 1-(5-phospho-D-ribosyl)-ATP  (intracellular)
   Genes: SPSE_0250
   KEGG R01071

12. Phosphoribosyl-ATP pyrophosphohydrolase (MNXR4426_i), EC 3.6.1.31
   H(+) + diphosphate(3-) + 1-(5-phosphoribosyl)-5'-AMP <-> 1-(5-phospho-D-ribosyl)-ATP + H2O  (intracellular)
   Genes: SPSE_0243
   KEGG R04035

13. D-erythro-1-(Imidazol-4-yl)glycerol 3-phosphate hydro-lyase (MNXR3090_i), EC 4.2.1.19
   3-(imidazol-4-yl)-2-oxopropyl phosphate(2-) + H2O <-> D-erythro-1-(imidazol-4-yl)glycerol 3-phosphate(2-)  (intracellular)
   Genes: SPSE_0247
   KEGG R03457

14. 1-(5-phospho-D-ribosyl)-AMP 1,6-hydrolase (MNXR4424_i), EC 3.5.4.19
   1-(5-phospho-D-ribosyl)-5-[(5-phospho-D-ribosylamino)methylideneamino]imidazole-4-carboxamide(4-) <-> 1-(5-phosphoribosyl)-5'-AMP + H2O  (intracellular)
   Genes: SPSE_0243
   KEGG R04037

Genes: SPSE_0483, SPSE_0488, SPSE_0487, SPSE_0009, SPSE_0250, SPSE_0249, SPSE_0248, SPSE_2019, SPSE_0247, SPSE_0245, SPSE_0243, SPSE_0244, SPSE_0246